One subsystem of Path2Models BMID000000142707, a genome-scale metabolic model of Clostridium thermocellum (strain DSM 1313 / LMG 6656 / LQ8): 11 reactions and 9 genes.
The model assigns no subsystems; reactions are grouped by the KEGG pathway of their KEGG reaction, so a group may be only a fragment of its pathway. Arrows are two-way because the pipeline did not curate directions.

reaction | equation | compartment | EC | gene rule | PMID
Phosphatidylethanolamine ethanolaminephosphohydrolase | H2O + sn-glycero-3-phosphoethanolamine zwitterion <=> phosphoethanolamine + 1,2-diacyl-sn-glycerol | intracellular | 3.1.4.3 | Clo1313_0742 | -
Phosphatidylcholine cholinephosphohydrolase | H(+) + choline phosphate + 1,2-diacyl-sn-glycerol <=> a 1,2-diacyl-sn-glycero-3-phosphocholine + H2O | intracellular | 3.1.4.3 | Clo1313_0742 | -
Phosphatidylglycerol cholinephosphohydrolase | H2O + sn-glycerol 3-phosphate(2-) <=> H(+) + 1,2-diacyl-sn-glycerol + sn-glycerol 3-phosphate(2-) | intracellular | 3.1.4.3 | Clo1313_0742 | -
acyl-CoA:sn-glycerol-3-phosphate 1-O-acyltransferase | CoA + 1-acyl-sn-glycerol 3-phosphate <=> acyl-CoA + sn-glycerol 3-phosphate(2-) | intracellular | 2.3.1.15 | Clo1313_1191 or Clo1313_1280 | -
acyl-CoA:1-acyl-sn-glycerol-3-phosphate 2-O-acyltransferase | a 1,2-diacylglycerol-3-phosphate + CoA <=> 1-acyl-sn-glycerol 3-phosphate + acyl-CoA | intracellular | 2.3.1.51 | Clo1313_1511 | -
sn-Glycerol-3-phosphate:NAD+ 2-oxidoreductase | H(+) + NADH(2-) + glycerone phosphate <=> sn-glycerol 3-phosphate(2-) + NAD(+) | intracellular | 1.1.1.261, 1.1.1.8, 1.1.1.94 | Clo1313_1192 | -
sn-Glycerol-3-phosphate:NADP+ 2-oxidoreductase | H(+) + NADPH + glycerone phosphate <=> NADP(+) + sn-glycerol 3-phosphate(2-) | intracellular | 1.1.1.261, 1.1.1.94 | Clo1313_1192 | -
CDP-diacylglycerol:sn-glycerol-3-phosphate 3-phosphatidyltransferase | H(+) + CMP + 3-(3-sn-phosphatidyl)-sn-glycerol 1-phosphate <=> a CDP-diacylglycerol + sn-glycerol 3-phosphate(2-) | intracellular | 2.7.8.5 | Clo1313_0999 or Clo1313_1276 | -
CTP:phosphatidate cytidyltransferase | H(+) + diphosphate(3-) + a CDP-diacylglycerol <=> H(+) + a 1,2-diacylglycerol-3-phosphate + CTP(3-) | intracellular | 2.7.7.41 | Clo1313_1215 | -
CDP-diacylglycerol:phosphatidylglycerol 3-phosphatidyltransferase | H(+) + CMP + a cardiolipin <=> a CDP-diacylglycerol + sn-glycerol 3-phosphate(2-) | intracellular | 2.7.8.-, 2.7.8.5 | Clo1313_0853 | -
R07390 | alditol + a cardiolipin <=> 2 sn-glycerol 3-phosphate(2-) | intracellular | 2.7.8.- | Clo1313_0853 | -

Subsystem: Glycerophospholipid metabolism